One subsystem of Lactobacillus casei 12A (Tjmoutinho/Lactobacillus), a genome-scale metabolic model of Lacticaseibacillus casei 12A: 3 reactions and 3 genes.
The model file names no subsystems; reactions are grouped by the subsystem or pathway that their identifiers have in BiGG, VMH, KEGG or MetaCyc, so a group may be only a fragment of its pathway.

reaction | equation | compartment | EC | gene rule | PMID
galactarate hydro-lyase (5-dehydro-4-deoxy-D-glucarate-forming) | D-Mucic acid → H2O + 5-Dehydro-4-deoxy-D-glucarate | cytosol | 4.2.1.42 | 1051650_._4_._peg_._1942 | -
L-ascorbate 6-phosphate lactonase | H2O + L-Ascorbate 6-phosphate → 3-keto-L-gulonate-6-phosphate | cytosol | 3.1.1.- | 1051650_._4_._peg_._2673 | -
rxn07493 | Phosphate + H+ + GDP-L-galactose ⇌ GDP + L-Galactose 1-phosphate | cytosol | 2.7.7.-, 2.7.7.69 | 1051650_._4_._peg_._1323 | -

Subsystem: Ascorbate and aldarate metabolism